Valine, leucine, and isoleucine metabolism in Listeria monocytogenes SLCC 2378
Subsystem of AGORA 1.03 Listeria monocytogenes SLCC 2378, a genome-scale metabolic model of Listeria monocytogenes SLCC 2378. It holds 34 reactions and 19 genes.

1. (S)-2-methylbutanoyl-CoA:enzyme N6-(dihydrolipoyl)lysine S-(2-methylbutanoyl)transferase (2MEBCOADH)
   2-methylbutanoyl-CoA(4-) + dihydrolipoamide <=> S-(2-Methylbutanoyl)-dihydrolipoamide + Coenzyme A  (cytosol)
   Genes: 879088.6.peg.1395

2. 3-methylbutanoyl-CoA:enzyme N6-(dihydrolipoyl)lysine (3MEBCOADH)
   dihydrolipoamide + Isovaleryl-CoA <=> S-(2-Methylbutanoyl)-dihydrolipoamide + Coenzyme A  (cytosol)
   Genes: 879088.6.peg.1395

3. LPAMMBT2
   2-Methyl-1-hydroxybutyl-TPP + lipoamide <=> S-(2-Methylbutanoyl)-dihydrolipoamide + Thiamine diphosphate  (cytosol)
   Genes: 879088.6.peg.1393 and 879088.6.peg.1394

4. Branched-chain alpha-keto acid dehydrogenase, E1 component, beta subunit (EC 1.2.4.4) (3MOBDC2)
   3-methyl-2-oxobutanoate + proton + Thiamine diphosphate => 2-Methyl-1-hydroxypropyl-TPP + carbon dioxide  (cytosol)
   Genes: 879088.6.peg.1393 and 879088.6.peg.1394

5. LPAMMPT
   2-Methyl-1-hydroxypropyl-TPP + lipoamide <=> S-(2-Methylpropanoyl)-dihydrolipoamide + Thiamine diphosphate  (cytosol)
   Genes: 879088.6.peg.1393 and 879088.6.peg.1394

6. 2-methylpropanoyl-coa[c]:enzyme N6-(dihydrolipoyl)lysine (DHLCOALT)
   dihydrolipoamide + isobutyryl-CoA(4-) <=> S-(2-Methylpropanoyl)-dihydrolipoamide + Coenzyme A  (cytosol)
   Genes: 879088.6.peg.1395

7. 3 methyl 2 oxopentanoate decarboxylase (3MOPDC2)
   3-methyl-2-oxopentanoate + proton + Thiamine diphosphate => 2-Methyl-1-hydroxybutyl-TPP + carbon dioxide  (cytosol)
   Genes: 879088.6.peg.1393 and 879088.6.peg.1394

8. 4-methyl-2-oxopentanoate decarboxylase (4MOPDC2)
   4-methyl-2-oxopentanoate + proton + Thiamine diphosphate => 3-Methyl-1-hydroxybutyl-TPP + carbon dioxide  (cytosol)
   Genes: 879088.6.peg.1393 and 879088.6.peg.1394

9. LPAMMBT
   3-Methyl-1-hydroxybutyl-TPP + lipoamide <=> S-(3-Methylbutanoyl)-dihydrolipoamide + Thiamine diphosphate  (cytosol)
   Genes: 879088.6.peg.1393 and 879088.6.peg.1394

10. (S)-2-Aceto-2-hydroxybutanoate pyruvate-lyase (carboxylating) (ACHBPL)
   2-Oxobutanoate + Hydroxy ethyl Thiamin diphosphate <=> (S)-2-Aceto-2-hydroxybutanoate + Thiamine diphosphate  (cytosol)
   Genes: 879088.6.peg.2003 and 879088.6.peg.2004

11. (S)-2-Aceto-2-hydroxybutanoate isomerase (2AHBUTI)
   (S)-2-Aceto-2-hydroxybutanoate <=> (R)-3-Hydroxy-3-methyl-2-oxopentanoate  (cytosol)
   Genes: 879088.6.peg.2005

12. (R)-2,3-Dihydroxy-3-methylpentanoate:NADP+ oxidoreductase (23DHMPO)
   (R)-2,3-Dihydroxy-3-methylpentanoate + Nicotinamide adenine dinucleotide phosphate <=> (R)-3-Hydroxy-3-methyl-2-oxopentanoate + proton + Nicotinamide adenine dinucleotide phosphate - reduced  (cytosol)
   Genes: 879088.6.peg.2005

13. ketol-acid reductoisomerase (2-Acetolactate) (KARA2), EC 1.1.1.86
   (S)-2-Aceto-2-hydroxybutanoate + proton + Nicotinamide adenine dinucleotide phosphate - reduced <=> (R)-2,3-Dihydroxy-3-methylpentanoate + Nicotinamide adenine dinucleotide phosphate  (cytosol)
   Genes: 879088.6.peg.2005

14. Dihydroxy-acid dehydratase (2,3-dihydroxy-3-methylpentanoate) (DHAD2), EC 4.2.1.9
   (R)-2,3-Dihydroxy-3-methylpentanoate => 3-methyl-2-oxopentanoate + Water  (cytosol)
   Genes: 879088.6.peg.2002

15. Isoleucine Transaminase (ILETA), EC 2.6.1.42
   2-Oxoglutarate + L-isoleucine <=> 3-methyl-2-oxopentanoate + L-glutamate(1-)  (cytosol)
   Genes: 879088.6.peg.1003

16. Leucine Transaminase (LEUTA), EC 2.6.1.42, 2.6.1.6, 2.6.1.67
   2-Oxoglutarate + L-leucine <=> 4-methyl-2-oxopentanoate + L-glutamate(1-)  (cytosol)
   Genes: 879088.3.peg.1004

17. Valine Transaminase (VALTA), EC 2.6.1.42, 2.6.1.6
   2-Oxoglutarate + L-valine <=> 3-methyl-2-oxobutanoate + L-glutamate(1-)  (cytosol)
   Genes: 879088.6.peg.1003

18. 3-methyl-2-oxobutanoate synthase (3MOBS)
   3-Carboxy-3-hydroxy-4-methylpentanoate + Coenzyme A + proton <=> 3-methyl-2-oxobutanoate + Acetyl-CoA + Water  (cytosol)
   Genes: 879088.6.peg.2006

19. pyruvatethiamin diphosphate acetaldehydetransferase (ACLS_a)
   proton + pyruvate + Thiamine diphosphate => carbon dioxide + Hydroxy ethyl Thiamin diphosphate  (cytosol)
   Genes: 879088.6.peg.2003 and 879088.6.peg.2004

20. 2-Acetolactate pyruvate-lyase (carboxylating) (ACLS_b), EC 2.2.1.6
   (S)-2-Acetolactate + Thiamine diphosphate <=> Hydroxy ethyl Thiamin diphosphate + pyruvate  (cytosol)
   Genes: 879088.6.peg.2003 and 879088.6.peg.2004

21. Lipoamide synthase (LPAMS)
   S-Acetyldihydrolipoamide + Thiamine diphosphate => Hydroxy ethyl Thiamin diphosphate + lipoamide  (cytosol)
   Genes: 879088.6.peg.1079 and 879088.6.peg.1078

22. dihydroxy-acid dehydratase (2,3-dihydroxy-3-methylbutanoate) (DHAD1), EC 4.2.1.9
   (R)-2,3-Dihydroxy-3-methylbutanoate => 3-methyl-2-oxobutanoate + Water  (cytosol)
   Genes: 879088.6.peg.2002

23. 3-isopropylmalate dehydrogenase (EC 1.1.1.85) (IPMDr)
   3-Carboxy-2-hydroxy-4-methylpentanoate + Nicotinamide adenine dinucleotide <=> 3-Carboxy-4-methyl-2-oxopentanoate + proton + Nicotinamide adenine dinucleotide - reduced  (cytosol)
   Genes: 879088.6.peg.2007

24. 3-isopropylmalate dehydratase (IPPMIa), EC 4.2.1.33
   3-Carboxy-2-hydroxy-4-methylpentanoate <=> 2-Isopropylmaleate + Water  (cytosol)
   Genes: 879088.6.peg.2008 and 879088.6.peg.2009

25. 2-isopropylmalate hydratase (IPPMIb), EC 4.2.1.33
   2-Isopropylmaleate + Water <=> 3-Carboxy-3-hydroxy-4-methylpentanoate  (cytosol)
   Genes: 879088.6.peg.2008 and 879088.6.peg.2009

26. ketol-acid reductoisomerase (2,3-dihydroxy-3-methylbutanoate) (KARA1), EC 1.1.1.383, 1.1.1.86
   (R)-2,3-Dihydroxy-3-methylbutanoate + Nicotinamide adenine dinucleotide phosphate <=> (S)-2-Acetolactate + proton + Nicotinamide adenine dinucleotide phosphate - reduced  (cytosol)
   Genes: 879088.6.peg.2005

27. (S)-2-Acetolactate isomerase (ALACI)
   (S)-2-Acetolactate <=> 2-Oxo-3-hydroxyisovalerate  (cytosol)
   Genes: 879088.6.peg.2005

28. ketol-acid reductoisomerase (2,3-dihydroxy-3-methylbutanoate) (KARA3)
   (R)-2,3-Dihydroxy-3-methylbutanoate + Nicotinamide adenine dinucleotide phosphate <=> 2-Oxo-3-hydroxyisovalerate + proton + Nicotinamide adenine dinucleotide phosphate - reduced  (cytosol)
   Genes: 879088.6.peg.2005

29. Leucine oxidation by gut bacteria (LEUO)
   2 Water + 3 L-leucine => carbon dioxide + 2 Isocaproate + Isovalerate, 3-Methylbutanoate + 3 Ammonium  (cytosol)

30. 2-Methylacetyl-CoA thiolase (MACCOAT), EC 2.3.1.16, 2.3.1.9
   2-methylacetoacetyl-CoA(4-) + Coenzyme A => Acetyl-CoA + Propanoyl-CoA  (cytosol)
   Genes: 879088.6.peg.1435

31. methylmalonate-semialdehyde dehydrogenase (MMSAD1), EC 1.2.1.27
   2-methyl-3-oxopropanoate + Coenzyme A + Nicotinamide adenine dinucleotide => carbon dioxide + Nicotinamide adenine dinucleotide - reduced + Propanoyl-CoA  (cytosol)
   Genes: 879088.6.peg.398

32. methylmalonate-semialdehyde dehydrogenase (propanol) (MMSAD2), EC 1.2.1.87
   Coenzyme A + Nicotinamide adenine dinucleotide + Propanal => proton + Nicotinamide adenine dinucleotide - reduced + Propanoyl-CoA  (cytosol)
   Genes: 879088.6.peg.1178 or 879088.6.peg.1177

33. methylmalonate-semialdehyde dehydrogenase (malonic semialdehyde) (MMSAD3), EC 1.2.1, 1.2.1.18, 1.2.1.27
   Coenzyme A + 3-oxopropanoate + Nicotinamide adenine dinucleotide => Acetyl-CoA + carbon dioxide + Nicotinamide adenine dinucleotide - reduced  (cytosol)
   Genes: 879088.6.peg.398

34. Valine oxidation by gut bacteria (VALO)
   4 Water + 5 L-valine => carbon dioxide + proton + 6 Isobutyrate, 2-Methylpropanoate + 5 Ammonium  (cytosol)

Genes: 879088.6.peg.2005, 879088.6.peg.1395, 879088.6.peg.1393, 879088.6.peg.1394, 879088.6.peg.2006, 879088.6.peg.2003, 879088.6.peg.2004, 879088.6.peg.2002, 879088.6.peg.1003, 879088.6.peg.2007, 879088.6.peg.2008, 879088.6.peg.2009, 879088.3.peg.1004, 879088.6.peg.1079, 879088.6.peg.1078, 879088.6.peg.1435, 879088.6.peg.398, 879088.6.peg.1178, 879088.6.peg.1177